AGORA2 Streptococcus agalactiae BSU447: CoA synthesis
Organism: Streptococcus agalactiae BSU447
10 reactions and 11 genes.

reaction | equation | compartment | EC | gene rule | PMID
2 dehydropantoate formaldehyde lyase 3 methyl 2 oxobutanoate forming | 2-Dehydropantoate <-> 3-methyl-2-oxobutanoate + formaldehyde | cytosol | - | SAG0096_RS111385 | -
acyl-carrier protein synthase | apoprotein + Coenzyme A -> acyl carrier protein + proton + adenosine 3,5-bismonophosphate(4-) | cytosol | 2.7.8.7 | SAG0096_RS118350 or (WP_000448266.1 or SAG0096_RS118275) | -
2-dehydropantoate 2-reductase | 2-Dehydropantoate + proton + Nicotinamide adenine dinucleotide phosphate - reduced -> Nicotinamide adenine dinucleotide phosphate + (R)-Pantoate | cytosol | 1.1.1.169 | 1105280.3.1236.peg | -
Pantothenate Kinase | ATP + (R)-Pantothenate -> D-4-Phosphopantothenate + ADP + proton | cytosol | 2.7.1.33 | 1105280.3.1585_7.peg | -
Phosphopantothenate-Cysteine Ligase | D-4-Phosphopantothenate + ATP + L-cysteine -> N-((R)-4-Phosphopantothenoyl)-L-cysteine + AMP + proton + Diphosphate | cytosol | 6.3.2.-, 6.3.2.5 | SAG0096_RS121000 | -
Phosphopantothenoylcysteine Decarboxylase | N-((R)-4-Phosphopantothenoyl)-L-cysteine + proton -> Carbon dioxide + Pantetheine 4-phosphate | cytosol | 4.1.1.36 | 1105280.3.127.peg | -
Phosphopantetheine Adenylyltransferase (Ec 2.7.7.3) | ATP + proton + Pantetheine 4-phosphate -> Dephospho-CoA + Diphosphate | cytosol | - | 1105280.3.37_15.peg | -
Dephospho Coenzyme A Kinase | ATP + Dephospho-CoA -> ADP + Coenzyme A + proton | cytosol | 2.7.1.24 | 1105280.3.1370_12.peg | -
ATP:Pantothenate 4-Phosphotransferase | ATP + pantetheine <-> ADP + proton + Pantetheine 4-phosphate | cytosol | 2.7.1.33 | 1105280.3.1585_7.peg | -
(R)-4-Phosphopantothenate:L-Cysteine Ligase Ec:6.3.2.5 | D-4-Phosphopantothenate + CTP + L-cysteine -> N-((R)-4-Phosphopantothenoyl)-L-cysteine + CMP + proton + Diphosphate | cytosol | 6.3.2.5 | 1105280.3.128.peg | -

Genes: SAG0096_RS111385, SAG0096_RS118350, WP_000448266.1, SAG0096_RS118275, 1105280.3.1370_12.peg, 1105280.3.1236.peg, 1105280.3.1585_7.peg, 1105280.3.127.peg, SAG0096_RS121000, 1105280.3.37_15.peg, 1105280.3.128.peg